One subsystem of Path2Models BMID000000142575, a genome-scale metabolic model of Streptomyces hygroscopicus subsp. jinggangensis TL01: 8 reactions and 18 genes.
The model assigns no subsystems; reactions are grouped by the KEGG pathway of their KEGG reaction, so a group may be only a fragment of its pathway. Arrows are two-way because the pipeline did not curate directions.

- H(+) + NADH(2-) + acetoacetyl-CoA(4-) <-> (S)-3-hydroxybutanoyl-CoA(4-) + NAD(+) in the intracellular. (S)-3-Hydroxybutanoyl-CoA:NAD+ oxidoreductase (EC 1.1.1.157, 1.1.1.211, 1.1.1.35), encoded by SHJGH_7387 or SHJGH_2792 or SHJGH_5004 or SHJGH_6224 or SHJGH_7196.
- H2O + crotonoyl-CoA(4-) <-> (S)-3-hydroxybutanoyl-CoA(4-) in the intracellular. (S)-3-Hydroxybutanoyl-CoA hydro-lyase (EC 4.2.1.-, 4.2.1.116, 4.2.1.17, 4.2.1.55), encoded by SHJGH_4521 or SHJGH_7387 or SHJGH_7529.
- H(+) + NADH(2-) + crotonoyl-CoA(4-) <-> butanoyl-CoA + NAD(+) in the intracellular. Butanoyl-CoA:(acceptor) 2,3-oxidoreductase (EC 1.3.1.44, 1.3.8.1, 1.3.99.2), encoded by SHJGH_1419.
- CoA + acetoacetyl-CoA(4-) <-> 2 acetyl-CoA(4-) in the intracellular. Acetyl-CoA:acetyl-CoA C-acetyltransferase (EC 2.3.1.16, 2.3.1.9), encoded by SHJGH_3263 or SHJGH_3594 or SHJGH_4314 or SHJGH_6239 or SHJGH_7386.
- 2 H(+) + 2-oxoadipate(2-) + Enzyme N6-(lipoyl)lysine <-> CO(2) + [Dihydrolipoyllysine-residue succinyltransferase] S-glutaryldihydrolipoyllysine in the intracellular. 2-Oxoadipate:lipoamde 2-oxidoreductase(decarboxylating and acceptor-succinylating) (EC 1.2.4.2), encoded by SHJGH_6150.
- dihydrolipoylprotein + glutaryl-CoA(5-) <-> CoA + [Dihydrolipoyllysine-residue succinyltransferase] S-glutaryldihydrolipoyllysine in the intracellular. Glutaryl-CoA:dihydrolipoamide S-succinyltransferase (EC 2.3.1.61), encoded by SHJGH_3425.
- CO(2) + crotonoyl-CoA(4-) + a reduced electron-transfer flavoprotein <-> Electron-transferring flavoprotein + glutaryl-CoA(5-) in the intracellular. Glutaryl-CoA:(acceptor) 2,3-oxidoreductase (decarboxylating) (EC 1.3.8.6, 1.3.99.7), encoded by SHJGH_2962.
- H2O + N(6)-hydroxy-L-lysine zwitterion + NADP(+) <-> dioxygen + NADPH + L-lysinium(1+) in the intracellular. L-lysine,NADPH:oxygen oxidoreductase (6-hydroxylating) (EC 1.14.13.59), encoded by SHJGH_3255 or SHJGH_4049.

Subsystem: Lysine degradation